Cardiolipin Biosynthesis CL(18:2(9Z,12Z)/20:3(11Z,14Z,17Z)/18:4(6Z,9Z,12Z,15Z)/20:2(11Z,14Z)) (SMP0332399, PW338099)

Organism: Mus musculus
Category: Metabolite Pathway / Metabolic
Propagated by homology from PW249877

Description:
Cardiolipin (CL) is an important component of the inner mitochondrial membrane where it constitutes about 20% of the total lipid composition. It is essential for the optimal function of numerous enzymes that are involved in mitochondrial energy metabolism (Wikipedia). Cardiolipin biosynthesis occurs mainly in the mitochondria, but there also exists an alternative synthesis route for CDP-diacylglycerol that takes place in the endoplasmic reticulum. This second route may supplement this pathway. All membrane-localized enzymes are coloured dark green in the image. First, dihydroxyacetone phosphate (or glycerone phosphate) from glycolysis is used by the cytosolic enzyme glycerol-3-phosphate dehydrogenase [NAD(+)] to synthesize sn-glycerol 3-phosphate. Second, the mitochondrial outer membrane enzyme glycerol-3-phosphate acyltransferase esterifies an acyl-group to the sn-1 position of sn-glycerol 3-phosphate to form 1-acyl-sn-glycerol 3-phosphate (lysophosphatidic acid or LPA). Third, the enzyme 1-acyl-sn-glycerol-3-phosphate acyltransferase converts LPA into phosphatidic acid (PA or 1,2-diacyl-sn-glycerol 3-phosphate) by esterifying an acyl-group to the sn-2 position of the glycerol backbone. PA is then transferred to the inner mitochondrial membrane to continue cardiolipin synthesis. Fourth, magnesium-dependent phosphatidate cytidylyltransferase catalyzes the conversion of PA into CDP-diacylglycerol. Fifth, CDP-diacylglycerol--glycerol-3-phosphate 3-phosphatidyltransferase synthesizes phosphatidylglycerophosphate (PGP). Sixth, phosphatidylglycerophosphatase and protein-tyrosine phosphatase dephosphorylates PGP to form phosphatidylglycerol (PG). Last, cardiolipin synthase catalyzes the synthesis of cardiolipin by transferring a phosphatidyl group from a second CDP-diacylglycerol to PG. It requires a divalent metal cation cofactor.

Reactions among these elements:
1. Dihydroxyacetone phosphate + NADH => Glycerol 3-phosphate + NAD; catalysed by Glycerol-3-phosphate dehydrogenase [NAD(+)], cytoplasmic (Gpd1)
2. Linoleoyl-CoA + Glycerol 3-phosphate => Coenzyme A + LysoPA(18:2(9Z,12Z)/0:0); catalysed by Glycerol-3-phosphate acyltransferase (Gpam), glycerol-3-phosphate acyltransferase

Proteins:
Glycerol-3-phosphate dehydrogenase [NAD(+)], cytoplasmic (Gpd1, P13707); Glycerol-3-phosphate dehydrogenase [NAD(+)], cytoplasmic (Gpd1, Q5DTS5); 1-Acyl-sn-glycerol-3-phosphate acyltransferase epsilon (Agpat5, Q9D1E8); 1-acyl-sn-glycerol-3-phosphate acyltransferase epsilon (Agpat5, Q8CGN6); Phosphatidate cytidylyltransferase 2 (Cds2, Q99L43); Phosphatidate cytidylyltransferase 2 (Cds2, Q6NSU1); CDP-diacylglycerol--glycerol-3-phosphate 3-phosphatidyltransferase, mitochondrial (Pgs1, Q8BHF7); CDP-diacylglycerol--glycerol-3-phosphate 3-phosphatidyltransferase, mitochondrial (Pgs1, Q8R4R7); Phosphatidylglycerophosphatase and protein-tyrosine phosphatase 1 (Ptpmt1, Q66GT5); Phosphatidylglycerophosphatase and protein-tyrosine phosphatase 1 (Ptpmt1, Q9D622); Glycerol-3-phosphate acyltransferase; Cardiolipin synthase

Genes in the diagram:
Gpam, Crls1

Metabolites:
Coenzyme A; Cytidine monophosphate; Cytidine triphosphate; Dihydroxyacetone phosphate; Eicosatrienoyl-CoA; Glycerol 3-phosphate; Hydrogen Ion; Linoleoyl-CoA; LysoPA(18:2(9Z,12Z)/0:0); NAD; NADH; PG(16:0/16:0); Phosphate; Pyrophosphate; Water

References:
PMID 3027100, PMID 3755721, PMID 3015943, PMID 1721057, PMID 16682971, PMID 16141072